Fatty acid biosynthesis in Gardnerella vaginalis
Subsystem of 2702.92 (emmamglass/bacterialvaginosis_interactions), a genome-scale metabolic model of Gardnerella vaginalis. It holds 33 reactions and 7 genes.
The model file names no subsystems; reactions are grouped by the subsystem or pathway that their identifiers have in BiGG, VMH, KEGG or MetaCyc, so a group may be only a fragment of its pathway.
The model names genes by KEGG entries, such as gvh:HMPREF9231_0834. These are probably homologs, not this organism's own genes.

reaction | equation | compartment | EC | gene rule | PMID
rxn37337_c: Acyl-Coenzyme A Ligase | Palmitate + ATP + CoA -> Palmitoyl-CoA + PPi + AMP + H+ | cytosol | 6.2.1.3 | gvh:HMPREF9231_0834 or pchi:PC41400_07750 or gvg:HMPREF0421_20805 or gvg:HMPREF0421_20952 | -
rxn38011_c: ACCOACr | ATP + Acetyl-CoA + H2CO3 -> Malonyl-CoA + ADP + Phosphate + H+ | cytosol | 6.4.1.2 | gvg:HMPREF0421_21230 | -
rxn30156_c: FabD | H+ + Malonyl-CoA + ACP <-> CoA + Malonyl-acyl-carrierprotein- | cytosol | 2.3.1.39, 2.3.1.85, 2.3.1.86 | gvg:HMPREF0421_21228 | -
rxn31276_c: 3-oxoacyl-[acyl-carrier-protein] synthase | Myristoyl-ACP + Malonyl-acyl-carrierprotein- <-> CO2 + 3-oxohexadecanoyl-acp + ACP | cytosol | 2.3.1.179, 2.3.1.180, 2.3.1.41 | gvg:HMPREF0421_21228 | -
rxn31257_c: (3R)-3-Hydroxypalmitoyl-[acyl-carrier-protein]:NADP+ oxidoreductase | R-3-hydroxypalmitoyl-acyl-carrierprotein- + NADP + 2 H+ <-> 3-oxohexadecanoyl-acp + NADPH | cytosol | 1.1.1.100, 2.3.1.85, 2.3.1.86 | gvh:HMPREF9231_0565 or gvg:HMPREF0421_21228 | -
rxn37965_c: Acetoacetyl-[Acyl-Carrier Protein] Synthase | Acetyl-ACP + Malonyl-acyl-carrierprotein- <-> CO2 + Acetoacetyl-ACP + ACP | cytosol | 2.3.1.179, 2.3.1.180, 2.3.1.41 | gvg:HMPREF0421_21228 | -
rxn31254_c: (3R)-3-Hydroxybutanoyl-[acyl-carrier protein]:NADP+ oxidoreductase | (R)-3-Hydroxybutanoyl-[acyl-carrier protein] + NADP <-> Acetoacetyl-ACP + NADPH | cytosol | 1.1.1.100, 2.3.1.85, 2.3.1.86 | gvh:HMPREF9231_0565 or gvg:HMPREF0421_21228 | -
rxn30096_c: 3-Oxoacyl-[Acyl-Carrier-Protein] Synthase Homolog | hexadecanoyl-acp + H+ + Malonyl-acyl-carrierprotein- <-> 3-Oxostearoyl-[acp] + CO2 + ACP | cytosol | 2.3.1.-, 2.3.1.179, 2.3.1.41 | gvg:HMPREF0421_21228 | -
rxn38490_c: Beta-Ketoacyl-Acp Synthetase | Dodecanoyl-ACP + Malonyl-acyl-carrierprotein- <-> CO2 + 3-oxotetradecanoyl-acp + ACP | cytosol | 2.3.1.179, 2.3.1.180, 2.3.1.41 | gvg:HMPREF0421_21228 | -
rxn38492_c: 3-Oxo-Meristoyl-[Acyl-Carrier Protein] Reductase | HMA + NADP <-> 3-oxotetradecanoyl-acp + NADPH | cytosol | 1.1.1.100, 2.3.1.85, 2.3.1.86 | gvh:HMPREF9231_0565 or gvg:HMPREF0421_21228 | -
rxn38487_c: 3-oxo-dodecanoyl-[acyl-carrier protein] synthase | Decanoyl-ACP + Malonyl-acyl-carrierprotein- <-> CO2 + 3-oxododecanoyl-acp + ACP | cytosol | 2.3.1.179, 2.3.1.180, 2.3.1.41 | gvg:HMPREF0421_21228 | -
rxn38489_c: 3-Oxo-Dodecanoyl-[Acyl-Carrier Protein] Reductase | D-3-Hydroxydodecanoyl-[acp] + NADP <-> 3-oxododecanoyl-acp + NADPH | cytosol | 1.1.1.100, 2.3.1.85, 2.3.1.86 | gvh:HMPREF9231_0565 or gvg:HMPREF0421_21228 | -
rxn38486_c: 3-oxo-decanoyl-[acyl-carrier protein] synthase | Octanoyl-ACP + Malonyl-acyl-carrierprotein- <-> CO2 + 3-oxodecanoyl-acp + ACP | cytosol | 2.3.1.179, 2.3.1.180, 2.3.1.41 | gvg:HMPREF0421_21228 | -
rxn31255_c: (3R)-3-Hydroxydecanoyl-[acyl-carrier-protein]:NADP+ oxidoreductase | (R)-3-Hydroxydecanoyl-[acyl-carrier protein] + NADP <-> 3-oxodecanoyl-acp + NADPH + H+ | cytosol | 1.1.1.100, 2.3.1.85, 2.3.1.86 | gvh:HMPREF9231_0565 or gvg:HMPREF0421_21228 | -
rxn31225_c: 3-oxoacyl-[acyl-carrier-protein] synthase III, beta-ketoacyl-ACP synthase III / 3-ketoacyl-acyl carrier protein synthase III (KAS III) | Acetyl-CoA + ACP <-> CoA + Acetyl-ACP | cytosol | 2.3.1.179, 2.3.1.180, 2.3.1.38 | gvg:HMPREF0421_21228 | -
rxn38482_c: 3-oxo-hexanoyl-[acyl-carrier protein] synthase | Butyryl-ACP + Malonyl-acyl-carrierprotein- <-> CO2 + 3-Oxohexanoyl-[acp] + ACP | cytosol | 2.3.1.179, 2.3.1.180, 2.3.1.41 | gvg:HMPREF0421_21228 | -
rxn38484_c: 3-Hydroxyhexanoyl-[Acyl-Carrier Protein] Reductase | D-3-Hydroxyhexanoyl-[acp] + NADP <-> 3-Oxohexanoyl-[acp] + NADPH | cytosol | 1.1.1.100, 2.3.1.85, 2.3.1.86 | gvh:HMPREF9231_0565 or gvg:HMPREF0421_21228 | -
rxn38485_c: 3-oxo-octanoyl-[acyl-carrier protein] synthase | H+ + Hexanoyl-ACP + Malonyl-acyl-carrierprotein- <-> CO2 + 3-oxooctanoyl-acp + ACP | cytosol | 2.3.1.179, 2.3.1.180, 2.3.1.41 | gvg:HMPREF0421_21228 | -
rxn31256_c: (3R)-3-Hydroxyoctanoyl-[acyl-carrier-protein]:NADP+ oxidoreductase | (R)-3-Hydroxyoctanoyl-[acyl-carrier protein] + NADP <-> 3-oxooctanoyl-acp + NADPH + H+ | cytosol | 1.1.1.100, 2.3.1.85, 2.3.1.86 | gvh:HMPREF9231_0565 or gvg:HMPREF0421_21228 | -
rxn25749_c: Trans Dodec-2-Enoyl-[Acp] Reductase | Dodecanoyl-ACP + NAD <-> (2E)-Dodecenoyl-[acp] + NADH + 2 H+ | cytosol | 1.3.1.9, 2.3.1.86 | gvg:HMPREF0421_21228 | -
rxn31325_c: Fatty-Acid Synthase | D-3-Hydroxydodecanoyl-[acp] <-> H2O + (2E)-Dodecenoyl-[acp] | cytosol | 2.3.1.85, 2.3.1.86, 4.2.1.58 | gvg:HMPREF0421_21228 | -
rxn31272_c: 2enoyl-acp reductase (c10:0) | Decanoyl-ACP + NAD <-> (2E)-Decenoyl-[acp] + NADH + 2 H+ | cytosol | 1.3.1.9, 2.3.1.86 | gvg:HMPREF0421_21228 | -
rxn31324_c: Fatty-Acid Synthase | (R)-3-Hydroxydecanoyl-[acyl-carrier protein] <-> H2O + H+ + (2E)-Decenoyl-[acp] | cytosol | 2.3.1.85, 2.3.1.86, 4.2.1.58 | gvg:HMPREF0421_21228 | -
rxn31323_c: Fatty-Acid Synthase | (R)-3-Hydroxyoctanoyl-[acyl-carrier protein] <-> (2E)-Octenoyl-[acp] + H2O | cytosol | 2.3.1.85, 2.3.1.86, 4.2.1.58 | gvg:HMPREF0421_21228 | -
rxn25746_c: Trans Oct-2-Enoyl-[Acp] Reductase | Octanoyl-ACP + NAD <-> NADH + H+ + (2E)-Octenoyl-[acp] | cytosol | 1.3.1.9, 2.3.1.86 | gvg:HMPREF0421_21228 | -
rxn31326_c: Fatty-Acid Synthase | HMA <-> (2E)-Tetradecenoyl-[acp] + H2O | cytosol | 2.3.1.85, 2.3.1.86, 4.2.1.59 | gvg:HMPREF0421_21228 | -
rxn31275_c: C-acyltransferase(decarboxylating, oxoacyl- and enoyl-reducing) | NAD + Myristoyl-ACP <-> NADH + 2 H+ + (2E)-Tetradecenoyl-[acp] | cytosol | 1.3.1.9, 2.3.1.86 | gvg:HMPREF0421_21228 | -
rxn31277_c: 2enoyl-acp reductase (c16:0) | NAD + hexadecanoyl-acp <-> (2E)-Hexadecenoyl-[acp] + NADH + H+ | cytosol | 1.3.1.9, 2.3.1.86 | gvg:HMPREF0421_21228 | -
rxn31327_c: Fatty-Acid Synthase | 2 H+ + R-3-hydroxypalmitoyl-acyl-carrierprotein- <-> H2O + (2E)-Hexadecenoyl-[acp] | cytosol | 2.3.1.85, 2.3.1.86, 4.2.1.61 | gvg:HMPREF0421_21228 | -
rxn25745_c: Trans Hex-2-Enoyl-[Acp]-Reductase | Hexanoyl-ACP + NAD <-> (2E)-Hexenoyl-[acp] + NADH + H+ | cytosol | 1.3.1.9, 2.3.1.86 | gvg:HMPREF0421_21228 | -
rxn31322_c: Fatty-Acid Synthase | D-3-Hydroxyhexanoyl-[acp] <-> H2O + (2E)-Hexenoyl-[acp] | cytosol | 2.3.1.85, 2.3.1.86, 4.2.1.58 | gvg:HMPREF0421_21228 | -
rxn31253_c: 2enoyl-acp reductase (c4:0) | Butyryl-ACP + NAD <-> But-2-enoyl-[acyl-carrier protein] + NADH + 2 H+ | cytosol | 1.3.1.9, 2.3.1.86 | gvg:HMPREF0421_21228 | -
rxn31321_c: Crotonoyl-[Acyl-Carrier-Protein] Hydratase | (R)-3-Hydroxybutanoyl-[acyl-carrier protein] <-> H2O + But-2-enoyl-[acyl-carrier protein] | cytosol | 4.2.1.58 | gvg:HMPREF0421_21228 | -

Genes: gvh:HMPREF9231_0834, pchi:PC41400_07750, gvg:HMPREF0421_20805, gvg:HMPREF0421_20952, gvg:HMPREF0421_21230, gvh:HMPREF9231_0565, gvg:HMPREF0421_21228